3-methylbutanol biosynthesis (engineered) in Lachnobacterium bovis C6A12
Subsystem of Lachnobacterium_bovis_C6A12_[LacbovC6A12_FD]-draft (thh32/MiMiC2), a genome-scale metabolic model of Lachnobacterium bovis C6A12. It holds 4 reactions and 4 genes.

1. Propane-1,3-diol:NAD+ 1-oxidoreductase, EC 1.1.1.202
   H+ + NADH + Propanal ⇌ NAD + Optal  (cytosol)
   Genes: scaffold00003_5758_6798 or scaffold00007_162968_161769
   KEGG R02377; MetaNetX MNXR95727

2. 2-Isopropylmalate hydro-lyase, EC 4.2.1.33
   2-Isopropylmalate ⇌ H2O + 2-Isopropylmaleate  (cytosol)
   Genes: scaffold00002_105636_106892 and scaffold00002_106921_107391
   KEGG R03968; MetaNetX MNXR100826

3. 3-Isopropylmalate hydro-lyase, EC 4.2.1.33
   3-Isopropylmalate ⇌ H2O + 2-Isopropylmaleate  (cytosol)
   Genes: scaffold00002_105636_106892 and scaffold00002_106921_107391
   KEGG R04001; MetaNetX MNXR100827

4. 3-isopropylmalate dehydratase, EC 4.2.1.33
   2-Isopropylmalate ⇌ 3-Isopropylmalate  (cytosol)
   Genes: scaffold00002_105636_106892 and scaffold00002_106921_107391
   KEGG R10170; MetaNetX MNXR113536